One subsystem of Gut microbiome atlas model msp_1070, a genome-scale metabolic model of [Butyricicoccus] pullicaecorum (metagenomic species pangenome msp_1070): 16 reactions.
The model file names no subsystems; reactions are grouped by the subsystem or pathway that their identifiers have in BiGG, VMH, KEGG or MetaCyc, so a group may be only a fragment of its pathway.

- H2O + CELB => 2 beta-D-Glucose in the cytosol. beta-D-Glucoside glucohydrolase (EC 3.2.1.21), no gene assigned.
- H2O + CELB => 2 D-Glucose in the cytosol. 1,4-beta-D-Glucan glucohydrolase (EC 3.2.1.74, 3.2.1.21), no gene assigned.
- Maltose + Amylotriose <=> D-Glucose + Maltotetraose in the cytosol. Amylomaltase (maltotriose) (EC 2.4.1.25), no gene assigned.
- Maltose + Maltotetraose <=> D-Glucose + Maltopentaose in the cytosol. Amylomaltase (maltotetraose) (EC 2.4.1.25), no gene assigned.
- Maltose + Maltopentaose <=> D-Glucose + Maltohexaose in the cytosol. Amylomaltase (maltopentaose) (EC 2.4.1.25), no gene assigned.
- H+ + Sucrose + Protein N-pros-phosphohistidine => 6-Phosphosucrose + Protein histidine in the cytosol. Protein-N(pai)-phosphohistidine:sugar N(pai)-phosphotransferase (EC 2.7.1.69), no gene assigned.
- H2O + 6-Phosphosucrose => D-glucose-6-phosphate + D-Fructose in the cytosol. Sucrose 6-phosphate fructohydrolase (EC 3.2.1.26), no gene assigned.
- Phosphate + H+ + Starch <=> Glucose-1-phosphate + Amylose in the cytosol. 1,4-alpha-D-Glucan:orthophosphate alpha-D-glucosyltransferase (EC 2.4.1.1), no gene assigned.
- ATP + Glucose-1-phosphate <=> PPi + ADPglucose in the cytosol. ATP:alpha-D-glucose-1-phosphate adenyltransferase (EC 2.7.7.27), no gene assigned.
- H2O + Cyclomaltodextrin => Maltodextrin in the cytosol. Cyclomaltodextrin dextrin-hydrolase (decyclizing) (EC 3.2.1.54), no gene assigned.
- H2O + D-Glucoside => D-Glucose + ROH in the cytosol. D-Glucoside glucohydrolase (EC 3.2.1.21), no gene assigned.
- H+ + TRHL + Protein N-pros-phosphohistidine => Trehalose 6-phosphate + Protein histidine in the cytosol. rxn11965 (EC 2.7.1.69), no gene assigned.
- H2O + Trehalose 6-phosphate => D-Glucose + D-glucose-6-phosphate in the cytosol. alpha,alpha-Trehalose-6-phosphate phosphoglucohydrolase (EC 3.2.1.122, 3.2.1.93), no gene assigned.
- Starch => 4 D-Glucose + Maltose in the cytosol. 1,4-alpha-D-Glucan maltohydrolase (EC 3.2.1.2), no gene assigned.
- H+ + Maltose + Protein N-pros-phosphohistidine => maltose-6-phosphate + Protein histidine in the cytosol. Protein-N(pai)-phosphohistidine:sugar N(pai)-phosphotransferase (EC 2.7.1.69), no gene assigned.
- H2O + maltose-6-phosphate => D-Glucose + D-glucose-6-phosphate in the cytosol. Maltose-6'-phosphate 6-phosphoglucohydrolase (EC 3.2.1.122), no gene assigned.

Subsystem: Starch and sucrose metabolism